Pathway: Flagellar assembly - Thermotoga sp. RQ7
KEGG pathway thr02040
Organism: Thermotoga sp. RQ7 (Prokaryotes > Bacteria > Thermotogota > Thermotoga)
The steps and any description are KEGG's general ones. This genome's genes are matched to them by orthology.
Class: Cellular Processes > Cell motility

## Genes
- TRQ7_07630: flagellar hook-basal body protein FliE [K02408]
- TRQ7_03790: flagellar M-ring protein FliF [K02409]
- TRQ7_03795: flagellar motor switch protein FliG [K02410]
- TRQ7_03800: flagellar export protein FliJ [K02411]
- fliI (TRQ7_03805): ATP synthase [K02412; EC 7.4.2.8]
- TRQ7_02265: flagellar export protein FliJ [K02413]
- TRQ7_01285: flagellar basal body protein FliL [K02415]
- TRQ7_01280: flagellar motor switch protein FliM [K02416]
- TRQ7_01275: chemotaxis protein CheC [K02417]
- TRQ7_01175: flagellar biosynthesis protein FliZ [K02418]
- TRQ7_01180: flagellar biosynthesis protein flip [K02419]
- TRQ7_01185: flagellar biosynthesis protein FliQ [K02420]
- TRQ7_00085: flagellar biosynthesis protein FliR [K02421]
- flhA (TRQ7_00095): flagellar biosynthesis protein FlhA [K02400]
- TRQ7_00090: flagellar biosynthesis protein FlhB [K02401]
- TRQ7_07095: flagellar basal body P-ring biosynthesis protein FlgA [K02386]
- TRQ7_07640: flagellar basal-body rod protein FlgB [K02387]
- TRQ7_07635: flagellar basal body rod protein FlgC [K02388]
- TRQ7_01310: flagellar hook capping protein FlgD [K02389]
- TRQ7_01305: flagellar hook protein FlgE [K02390]
- TRQ7_07105: flagellar basal-body rod protein FlgF [K02391]
- flgG (TRQ7_07100): flagellar basal body rod protein FlgG [K02392]
- TRQ7_07090: flagellar L-ring protein FlgH [K02393]
- TRQ7_07085: flagellar P-ring protein FlgI [K02394]
- TRQ7_01545: mannosyl-glycoprotein endo-beta-N-acetylglucosamidase [K02395]
- TRQ7_04555: flagellar hook protein FlgK [K02396]
- TRQ7_04560: flagellar hook protein FlgL [K02397]
- TRQ7_00860: flagellin [K02406]
- TRQ7_04315: flagellin [K02406]
- TRQ7_08695: flagellar hook protein FliD [K02407]
- TRQ7_08440: flagellar biosynthesis protein FliS [K02422]
- TRQ7_01295: flagellar motor protein MotP [K02556]
- TRQ7_01290: flagellar motor protein MotB [K02557]
- TRQ7_04545: flagellar biosynthesis anti-sigma factor FlgM [K02398]
- TRQ7_06665: RNA polymerase sigma factor rpoD [K03086]
- TRQ7_00125: RNA polymerase sigma70 [K02405]
